One subsystem of R_gnavus (DriesClose/Validation-PaRMMoSaHN), a genome-scale metabolic model of an organism or community that the file does not name: 9 reactions and 3 genes.

- H2O + NAD + p-Hydroxybenzaldehyde <=> 2 H+ + NADH + 4-Hydroxybenzoate in the cytosol. 4-hydroxybenzaldehyde:NAD+ oxidoreductase (EC 1.2.1.28), no gene assigned.
- H2O + NAD + Benzaldehyde <=> 2 H+ + NADH + Benzoate in the cytosol. Benzaldehyde:NAD+ oxidoreductase (EC 1.2.1.28), encoded by BPNJPA_14555.
- H+ + NADH + Cyclohexanone <=> NAD + Hexalin in the cytosol. cyclohexanol:NAD+ oxidoreductase (EC 1.1.1.245), encoded by BPNJPA_13370.
- NAD + 2-phenylethanol <=> H+ + NADH + alpha-Tolualdehyde in the cytosol. Phenylethylalcohol:NAD+ oxidoreductase (EC 1.1.1.1), encoded by BPNJPA_00800.
- NAD + Tyrosol <=> H+ + NADH + 4-Hydroxyphenylacetaldehyde in the cytosol. 4-Hydroxyphenylethanol:NAD+ oxidoreductase (EC 1.1.1.1), encoded by BPNJPA_00800.
- H2O + NADP + p-Tolualdehyde <=> 2 H+ + NADPH + Toluate in the cytosol. p-Methylbenzaldehyde:NADP+ oxidoreductase (EC 1.2.1.7), encoded by BPNJPA_14555.
- H2O + NADP + o-Tolualdehyde <=> 2 H+ + NADPH + o-Toluate in the cytosol. rxn03934 (EC 1.2.1.7), encoded by BPNJPA_14555.
- H2O + NADP + m-Tolualdehyde <=> 2 H+ + NADPH + m-toluate in the cytosol. rxn03935 (EC 1.2.1.7), encoded by BPNJPA_14555.
- H2O + NAD + 3-Hydroxybenzaldehyde <=> 2 H+ + NADH + 3-Hydroxybenzoate in the cytosol. 3-hydroxybenzaldehyde:NAD+ oxidoreductase (EC 1.2.1.28), no gene assigned.

Subsystem: toluene degradation to benzoate